One subsystem of ModelinRefCondition_5mta (SystemsBioinformatics/cbmpy), a genome-scale metabolic model of an organism or community that the file does not name: 3 reactions.
The model file names no subsystems; reactions are grouped by the subsystem or pathway that their identifiers have in BiGG, VMH, KEGG or MetaCyc, so a group may be only a fragment of its pathway.

reaction | equation | compartment | EC | gene rule | PMID
beta-ketoacyl-ACP synthase | H+ + Malonyl-[acyl-carrier protein] + Acetyl-ACP → CO2 + Acetoacetyl-ACP + acyl carrier protein | cytosol | 2.3.1.-, 2.3.1.179, 2.3.1.180 | - | -
Malonyl-CoA-ACP transacylase | acyl carrier protein + Malonyl-CoA ⇌ Malonyl-[acyl-carrier protein] + Coenzyme A | cytosol | 2.3.1.-, 2.3.1.0, 2.3.1.39 | - | -
beta-ketoacyl-ACP synthase (2) | H+ + Malonyl-[acyl-carrier protein] + Acetyl-CoA → CO2 + Acetoacetyl-ACP + Coenzyme A | cytosol | 2.3.1.180 | - | -

Subsystem: Membrane Lipid Metabolism